Glycolysis / Gluconeogenesis in an organism or community that the file does not name
Subsystem of bin36.mdl (vicru93/Community-scale-metabolic-modelling-in-AD), a genome-scale metabolic model of an organism or community that the file does not name. It holds 14 reactions and 37 genes.
The model file names no subsystems; reactions are grouped by the subsystem or pathway that their identifiers have in BiGG, VMH, KEGG or MetaCyc, so a group may be only a fragment of its pathway.

1. 2-Phospho-D-glycerate 2,3-phosphomutase, EC 5.4.2.12, 5.4.2.11, 5.4.2.1
   2-Phospho-D-glycerate <=> 3-Phosphoglycerate  (cytosol)
   Genes: bin36.fa_assembly.RAST.CDS.1238 and bin36.fa_assembly.RAST.CDS.1238_mRNA
   Rhea 15904; KEGG R01518; MetaNetX MNXR133115, MNXR102547

2. ATP:3-phospho-D-glycerate 1-phosphotransferase, EC 2.7.2.3
   ATP + 3-Phosphoglycerate <=> ADP + 1,3-Bisphospho-D-glycerate  (cytosol)
   Genes: bin36.fa_assembly.RAST.CDS.490_mRNA and bin36.fa_assembly.RAST.CDS.490
   Rhea 14804; KEGG R01512; MetaNetX MNXR102538, MNXR141087

3. D-Glyceraldehyde-3-phosphate:NAD+ oxidoreductase(phosphorylating), EC 1.2.1.12, 1.2.1.59
   NAD + Phosphate + Glyceraldehyde3-phosphate <=> NADH + H+ + 1,3-Bisphospho-D-glycerate  (cytosol)
   Genes: bin36.fa_assembly.RAST.CDS.522 and bin36.fa_assembly.RAST.CDS.522_mRNA
   Rhea 10303; KEGG R01061; MetaNetX MNXR100040

4. 3-Phospho-D-glyceroyl phosphate phosphohydrolase, EC 3.6.1.7
   H2O + 1,3-Bisphospho-D-glycerate => Phosphate + H+ + 3-Phosphoglycerate  (cytosol)
   Genes: bin36.fa_assembly.RAST.CDS.1055
   KEGG R01515; MetaNetX MNXR141892, MNXR95410

5. D-Glyceraldehyde-3-phosphate:NADP+ oxidoreductase(phosphorylating), EC 1.2.1.13, 1.2.1.59
   NADPH + H+ + 1,3-Bisphospho-D-glycerate => NADP + Phosphate + Glyceraldehyde3-phosphate  (cytosol)
   Genes: bin36.fa_assembly.RAST.CDS.522 and bin36.fa_assembly.RAST.CDS.522_mRNA
   Rhea 10298; KEGG R01063; MetaNetX MNXR100041

6. D-glyceraldehyde-3-phosphate aldose-ketose-isomerase, EC 5.3.1.1
   Glyceraldehyde3-phosphate <=> Glycerone-phosphate  (cytosol)
   Genes: bin36.fa_assembly.RAST.CDS.491 and bin36.fa_assembly.RAST.CDS.491_mRNA
   Rhea 18588; KEGG R01015; MetaNetX MNXR104918

7. pyruvate:thiamin diphosphate acetaldehydetransferase (decarboxylating), EC 2.2.1.6, 1.2.4.1, 4.1.1.1
   Pyruvate + TPP + H+ => CO2 + 2-Hydroxyethyl-ThPP  (cytosol)
   Genes: (bin36.fa_assembly.RAST.CDS.1361_mRNA and bin36.fa_assembly.RAST.CDS.1361) or (bin36.fa_assembly.RAST.CDS.1360_mRNA and bin36.fa_assembly.RAST.CDS.1226_mRNA and bin36.fa_assembly.RAST.CDS.1226 and bin36.fa_assembly.RAST.CDS.1360)
   KEGG R00014; MetaNetX MNXR102428

8. 2-phospho-D-glycerate hydro-lyase (phosphoenolpyruvate-forming), EC 4.2.1.11
   2-Phospho-D-glycerate <=> H2O + Phosphoenolpyruvate  (cytosol)
   Genes: bin36.fa_assembly.RAST.CDS.155_mRNA and bin36.fa_assembly.RAST.CDS.155
   Rhea 10167; KEGG R00658; MetaNetX MNXR97932

9. alpha-D-Glucose 1-phosphate 1,6-phosphomutase, EC 5.4.2.2, 5.4.2.5
   Glucose-1-phosphate <=> D-glucose-6-phosphate  (cytosol)
   Genes: bin36.fa_assembly.RAST.CDS.1246
   Rhea 23539; KEGG R08639, R00959; MetaNetX MNXR102548, MNXR102528

10. pyruvate:ferredoxin 2-oxidoreductase (CoA-acetylating), EC 1.2.7.-, 1.2.7.1
   CoA + Pyruvate + 2 Oxidizedferredoxin => CO2 + Acetyl-CoA + H+ + 2 Reducedferredoxin  (cytosol)
   Genes: (bin36.fa_assembly.RAST.CDS.886_mRNA and bin36.fa_assembly.RAST.CDS.887 and bin36.fa_assembly.RAST.CDS.886 and bin36.fa_assembly.RAST.CDS.885 and bin36.fa_assembly.RAST.CDS.887_mRNA and bin36.fa_assembly.RAST.CDS.885_mRNA and bin36.fa_assembly.RAST.CDS.888 and bin36.fa_assembly.RAST.CDS.888_mRNA) or (bin36.fa_assembly.RAST.CDS.1113 and bin36.fa_assembly.RAST.CDS.495) or (bin36.fa_assembly.RAST.CDS.1113 and bin36.fa_assembly.RAST.CDS.496) or (bin36.fa_assembly.RAST.CDS.1112 and bin36.fa_assembly.RAST.CDS.497)
   KEGG R01196; MetaNetX MNXR103066

11. Acetate:CoA ligase (ADP-forming), EC 6.2.1.13
   ADP + Phosphate + Acetyl-CoA => ATP + CoA + Acetate  (cytosol)
   Genes: bin36.fa_assembly.RAST.CDS.477_mRNA and bin36.fa_assembly.RAST.CDS.477
   Rhea 15084; KEGG R00229; MetaNetX MNXR106436

12. Acetate:CoA ligase (AMP-forming), EC 6.2.1.1
   ATP + CoA + Acetate => PPi + AMP + Acetyl-CoA + H+  (cytosol)
   Genes: bin36.fa_assembly.RAST.CDS.1108 and bin36.fa_assembly.RAST.CDS.1110_mRNA and bin36.fa_assembly.RAST.CDS.1110 and bin36.fa_assembly.RAST.CDS.1108_mRNA
   Rhea 23179; KEGG R00235; MetaNetX MNXR95413

13. phosphoglucose mutase, EC 5.4.2.2
   Glucose-1-phosphate <=> 6-O-phosphonato-alpha-D-glucopyranose  (cytosol)
   Genes: bin36.fa_assembly.RAST.CDS.1246
   KEGG R00959

14. D-glucose-6-phosphate aldose-ketose-isomerase, EC 5.3.1.9
   D-fructose-6-phosphate => D-glucose-6-phosphate  (cytosol)
   KEGG R00771; MetaNetX MNXR138699

Genes: bin36.fa_assembly.RAST.CDS.477_mRNA, bin36.fa_assembly.RAST.CDS.477, bin36.fa_assembly.RAST.CDS.522, bin36.fa_assembly.RAST.CDS.522_mRNA, bin36.fa_assembly.RAST.CDS.491, bin36.fa_assembly.RAST.CDS.491_mRNA, bin36.fa_assembly.RAST.CDS.490_mRNA, bin36.fa_assembly.RAST.CDS.490, bin36.fa_assembly.RAST.CDS.1238, bin36.fa_assembly.RAST.CDS.1238_mRNA, bin36.fa_assembly.RAST.CDS.1055, bin36.fa_assembly.RAST.CDS.1361_mRNA, bin36.fa_assembly.RAST.CDS.1361, bin36.fa_assembly.RAST.CDS.1360_mRNA, bin36.fa_assembly.RAST.CDS.1226_mRNA, bin36.fa_assembly.RAST.CDS.1226, bin36.fa_assembly.RAST.CDS.1360, bin36.fa_assembly.RAST.CDS.155_mRNA, bin36.fa_assembly.RAST.CDS.155, bin36.fa_assembly.RAST.CDS.1108, bin36.fa_assembly.RAST.CDS.1110_mRNA, bin36.fa_assembly.RAST.CDS.1110, bin36.fa_assembly.RAST.CDS.1108_mRNA, bin36.fa_assembly.RAST.CDS.1246, bin36.fa_assembly.RAST.CDS.886_mRNA, bin36.fa_assembly.RAST.CDS.887, bin36.fa_assembly.RAST.CDS.886, bin36.fa_assembly.RAST.CDS.885, bin36.fa_assembly.RAST.CDS.887_mRNA, bin36.fa_assembly.RAST.CDS.885_mRNA, bin36.fa_assembly.RAST.CDS.888, bin36.fa_assembly.RAST.CDS.888_mRNA, bin36.fa_assembly.RAST.CDS.1113, bin36.fa_assembly.RAST.CDS.495, bin36.fa_assembly.RAST.CDS.496, bin36.fa_assembly.RAST.CDS.1112, bin36.fa_assembly.RAST.CDS.497